modelGb8_bin50 (Angione-Lab/XTREAM-WP2-metabolic-modelling): Nucleotides
Organism: an organism or community that the file does not name
5 reactions and 2 genes.
The model file names no subsystems; reactions are grouped by the subsystem or pathway that their identifiers have in BiGG, VMH, KEGG or MetaCyc, so a group may be only a fragment of its pathway.

1. Adenylate kinase (d form) (ADKd)
   DAMP + DATP <=> 2 DADP  (cytosol)

2. 3'-Phospho-5'-adenylyl sulfate 3'-phosphohydrolase (BPNT2), EC 3.1.3.7
   H2O + 3'-Phosphoadenylyl sulfate => Adenosine 5'-phosphosulfate + Phosphate  (cytosol)

3. Adenylate kinase (CPK1)
   CMP + CTP <=> 2 CDP  (cytosol)

4. Adenylate kinase (CYTK2_1)
   CTP + DCMP <=> CDP + DCDP  (cytosol)

5. Sulfate adenylyltransferase (SADT), EC 2.7.7.4
   ATP + H+ + Sulfate => Adenosine 5'-phosphosulfate + Diphosphate  (cytosol)
   Genes: NODE_21679_length_4787_cov_19_209003 or NODE_32_length_67034_cov_24_504905